Cardiolipin Biosynthesis CL(11:0/18:2(9Z,11Z)/20:0/23:0) (SMP0185283)

Organism: Homo sapiens
Category: Metabolite Pathway / Metabolic

Description
Cardiolipin (CL) is an important component of the inner mitochondrial membrane where it constitutes about 20% of the total lipid composition. It is essential for the optimal function of numerous enzymes that are involved in mitochondrial energy metabolism (Wikipedia). Cardiolipin biosynthesis occurs mainly in the mitochondria, but there also exists an alternative synthesis route for CDP-diacylglycerol that takes place in the endoplasmic reticulum. This second route may supplement this pathway. All membrane-localized enzymes are coloured dark green in the image. First, dihydroxyacetone phosphate (or glycerone phosphate) from glycolysis is used by the cytosolic enzyme glycerol-3-phosphate dehydrogenase [NAD(+)] to synthesize sn-glycerol 3-phosphate. Second, the mitochondrial outer membrane enzyme glycerol-3-phosphate acyltransferase esterifies an acyl-group to the sn-1 position of sn-glycerol 3-phosphate to form 1-acyl-sn-glycerol 3-phosphate (lysophosphatidic acid or LPA). Third, the enzyme 1-acyl-sn-glycerol-3-phosphate acyltransferase converts LPA into phosphatidic acid (PA or 1,2-diacyl-sn-glycerol 3-phosphate) by esterifying an acyl-group to the sn-2 position of the glycerol backbone. PA is then transferred to the inner mitochondrial membrane to continue cardiolipin synthesis. Fourth, magnesium-dependent phosphatidate cytidylyltransferase catalyzes the conversion of PA into CDP-diacylglycerol. Fifth, CDP-diacylglycerol--glycerol-3-phosphate 3-phosphatidyltransferase synthesizes phosphatidylglycerophosphate (PGP). Sixth, phosphatidylglycerophosphatase and protein-tyrosine phosphatase dephosphorylates PGP to form phosphatidylglycerol (PG). Last, cardiolipin synthase catalyzes the synthesis of cardiolipin by transferring a phosphatidyl group from a second CDP-diacylglycerol to PG. It requires a divalent metal cation cofactor.

References
PMID 16678169, PMID 21173190, PMID 22409430, PMID 18238778, PMID 16460752, PMID 24549054, PMID 7772607, PMID 14702039, PMID 17974005